One subsystem of AGORA2 Sarcina nov ERR1203922, a genome-scale metabolic model of Sarcina nov ERR1203922, version 2.01: 8 reactions and 6 genes.

reaction | equation | compartment | EC | gene rule | PMID
acyl-carrier protein synthase | apoprotein + CoA => acyl carrier protein + H+ + adenosine 3,5-bismonophosphate(4-) | cytosol | 2.7.8.7 | ERR1203922.contigs.RAST.CDS.814 | -
2 dehydropantoate 2 reductase | 2-Dehydropantoate + H+ + NADPH <=> NADP+ + (R)-Pantoate | cytosol | 1.1.1.169 | ERR1203922.contigs.RAST.CDS.1750 | -
Pantothenate Kinase | ATP + (R)-Pantothenate => D-4-Phosphopantothenate + ADP + H+ | cytosol | 2.7.1.33 | ERR1203922.contigs.RAST.CDS.32 | -
Phosphopantothenate-Cysteine Ligase | D-4-Phosphopantothenate + ATP + L-cysteine => N-((R)-4-Phosphopantothenoyl)-L-cysteine + AMP + H+ + Diphosphate | cytosol | 6.3.2.-, 6.3.2.5 | ERR1203922.contigs.RAST.CDS.2745 | -
Phosphopantothenoylcysteine Decarboxylase | N-((R)-4-Phosphopantothenoyl)-L-cysteine + H+ => CO2 + Pantetheine 4-phosphate | cytosol | 4.1.1.36 | ERR1203922.contigs.RAST.CDS.2745 and ERR1203922.contigs.RAST.CDS.2745 | -
Phosphopantetheine Adenylyltransferase (Ec 2.7.7.3) | ATP + H+ + Pantetheine 4-phosphate => Dephospho-CoA + Diphosphate | cytosol | - | ERR1203922.contigs.RAST.CDS.2762 | -
Dephospho Coenzyme A Kinase | ATP + Dephospho-CoA => ADP + CoA + H+ | cytosol | 2.7.1.24 | ERR1203922.contigs.RAST.CDS.2503 | -
(R)-4-Phosphopantothenate:L-Cysteine Ligase Ec:6.3.2.5 | D-4-Phosphopantothenate + CTP + L-cysteine => N-((R)-4-Phosphopantothenoyl)-L-cysteine + CMP + H+ + Diphosphate | cytosol | 6.3.2.5 | ERR1203922.contigs.RAST.CDS.2745 | -

Subsystem: CoA synthesis